uncultured (asaldivar93/cobra): genome-scale metabolic model of an organism or community that the file does not name
File uned.xml in the GitHub repository asaldivar93/cobra.

The model has 1381 reactions, 1258 metabolites and 2919 genes. Metabolites by compartment: cytosol 1114, extracellular 95, periplasm 45, intramembrane 4.
The model file names no subsystems; reactions are grouped by the subsystem or pathway that their identifiers have in BiGG, VMH, KEGG or MetaCyc, so a group may be only a fragment of its pathway.

Subsystems (reactions, genes):
- Reactions with no subsystem: 1154, 2650
- Transport: 121, 274
- Exchange and demand reactions: 106, 0

Biomass reaction _BIOMASS: 0.73224 Amino_Acids + 0.73224 FAME + 0.73224 Phospholipids + 0.73224 Intracellular_Metabolites + 0.73224 Cofactors + 0.73224 Peptidoglycan + 0.73224 RNA + 0.73224 DNA + 0.73224 Ectoine + 0.73224 Carbohydrates + 0.0063 ATP + 0.0063 H2O + 0.001 Nicotinamide adenine dinucleotide phosphate - reduced + 0.002 Nicotinamide adenine dinucleotide - reduced => biomass + 0.0063 ADP + 0.0063 Phosphate + 0.00772769 PROTON + 0.001 Nicotinamide adenine dinucleotide phosphate + 0.002 Nicotinamide adenine dinucleotide